# Cardiolipin Biosynthesis CL(16:1(9Z)/18:1(9Z)/22:5(7Z,10Z,13Z,16Z,19Z)/18:4(6Z,9Z,12Z,15Z)) (SMP0210166)

Organism: Homo sapiens
Category: Metabolite Pathway / Metabolic

## Description
Cardiolipin (CL) is an important component of the inner mitochondrial membrane where it constitutes about 20% of the total lipid composition. It is essential for the optimal function of numerous enzymes that are involved in mitochondrial energy metabolism (Wikipedia). Cardiolipin biosynthesis occurs mainly in the mitochondria, but there also exists an alternative synthesis route for CDP-diacylglycerol that takes place in the endoplasmic reticulum. This second route may supplement this pathway. All membrane-localized enzymes are coloured dark green in the image. First, dihydroxyacetone phosphate (or glycerone phosphate) from glycolysis is used by the cytosolic enzyme glycerol-3-phosphate dehydrogenase [NAD(+)] to synthesize sn-glycerol 3-phosphate. Second, the mitochondrial outer membrane enzyme glycerol-3-phosphate acyltransferase esterifies an acyl-group to the sn-1 position of sn-glycerol 3-phosphate to form 1-acyl-sn-glycerol 3-phosphate (lysophosphatidic acid or LPA). Third, the enzyme 1-acyl-sn-glycerol-3-phosphate acyltransferase converts LPA into phosphatidic acid (PA or 1,2-diacyl-sn-glycerol 3-phosphate) by esterifying an acyl-group to the sn-2 position of the glycerol backbone. PA is then transferred to the inner mitochondrial membrane to continue cardiolipin synthesis. Fourth, magnesium-dependent phosphatidate cytidylyltransferase catalyzes the conversion of PA into CDP-diacylglycerol. Fifth, CDP-diacylglycerol--glycerol-3-phosphate 3-phosphatidyltransferase synthesizes phosphatidylglycerophosphate (PGP). Sixth, phosphatidylglycerophosphatase and protein-tyrosine phosphatase dephosphorylates PGP to form phosphatidylglycerol (PG). Last, cardiolipin synthase catalyzes the synthesis of cardiolipin by transferring a phosphatidyl group from a second CDP-diacylglycerol to PG. It requires a divalent metal cation cofactor.

## Proteins
Glycerol-3-phosphate dehydrogenase [NAD(+)], cytoplasmic (GPD1, P21695); 1-Acyl-sn-glycerol-3-phosphate acyltransferase epsilon (AGPAT5, Q9NUQ2); Phosphatidate cytidylyltransferase 2 (CDS2, O95674); CDP-diacylglycerol--glycerol-3-phosphate 3-phosphatidyltransferase, mitochondrial (PGS1, Q32NB8); Phosphatidylglycerophosphatase and protein-tyrosine phosphatase 1 (PTPMT1, Q8WUK0); Cardiolipin synthase (CRLS1, Q9UJA2)

## Metabolites
CDP-DG(16:1(9Z)/18:1(9Z)); Cytidine monophosphate; Cytidine triphosphate; Dihydroxyacetone phosphate; Glycerol 3-phosphate; LysoPA(16:1(9Z)/0:0); NAD; NADH; Oleoyl-CoA; PA(16:1(9Z)/18:1(9Z)); PG(16:0/16:0); PGP(16:1(9Z)/18:1(9Z))

## Reactions among these elements
1. Dihydroxyacetone phosphate + NADH => Glycerol 3-phosphate + NAD; catalysed by Glycerol-3-phosphate dehydrogenase [NAD(+)], cytoplasmic (GPD1)
2. LysoPA(16:1(9Z)/0:0) + Oleoyl-CoA => PA(16:1(9Z)/18:1(9Z)) + Coenzyme A; catalysed by 1-Acyl-sn-glycerol-3-phosphate acyltransferase epsilon (AGPAT5)
3. Cytidine triphosphate + PA(16:1(9Z)/18:1(9Z)) => Pyrophosphate + CDP-DG(16:1(9Z)/18:1(9Z)); catalysed by Phosphatidate cytidylyltransferase 2 (CDS2)
4. CDP-DG(16:1(9Z)/18:1(9Z)) + Glycerol 3-phosphate => PGP(16:1(9Z)/18:1(9Z)) + Cytidine monophosphate; catalysed by CDP-diacylglycerol--glycerol-3-phosphate 3-phosphatidyltransferase, mitochondrial (PGS1)

## References
PMID 16678169, PMID 21173190, PMID 22409430, PMID 18238778, PMID 16460752, PMID 24549054, PMID 7772607, PMID 14702039, PMID 17974005